Path2Models BMID000000141235: Steroid biosynthesis
Organism: Trichodesmium erythraeum (strain IMS101)
2 reactions and 2 genes.
The model assigns no subsystems; reactions are grouped by the KEGG pathway of their KEGG reaction, so a group may be only a fragment of its pathway. Arrows are two-way because the pipeline did not curate directions.

1. farnesyl-diphosphate:farnesyl-diphosphate farnesyltransferase (MNXR59177_i), EC 2.5.1.-, 2.5.1.103, 2.5.1.21, 2.5.1.96
   2 Farnesyl diphosphate ⇌ diphosphate(3-) + presqualene diphosphate  (intracellular)
   Genes: Tery_2043 or MetaCyc_GJDR_2061_MONOMER

2. presqualene-diphosphate diphosphate-lyase (reducing, squalene-forming) (MNXR8602_i), EC 1.3.1.-, 1.3.1.96, 2.5.1.21
   H(+) + presqualene diphosphate + NADPH ⇌ diphosphate(3-) + squalene + NADP(+)  (intracellular)
   Genes: Tery_2043 or MetaCyc_GJDR_2061_MONOMER

Genes: Tery_2043, MetaCyc_GJDR_2061_MONOMER